# De Novo Triacylglycerol Biosynthesis TG(10:0/13:0/a-21:0) (SMP0101277, PW102317)

Organism: Mus musculus
Category: Metabolic

## Summary
A triglyceride (TG, triacylglycerol, TAG, or triacylglyceride) is an ester derived from glycerol and three fatty acids. Triglycerides are the main constituents of body fat in humans and other animals, as well as vegetable fat. They are also present in the blood to enable the bidirectional transference of adipose fat and blood glucose from the liver, and are a major component of human skin oils (Wikipedia). De novo biosynthesis of triglycerides is also known as the phosphatidic acid pathway, and it is mainly associated with the liver and adipose tissue. All membrane-localized enzymes are coloured dark green in the image. First, dihydroxyacetone phosphate (or glycerone phosphate) from glycolysis is used by the cytosolic enzyme glycerol-3-phosphate dehydrogenase [NAD(+)] to synthesize sn-glycerol 3-phosphate. Second, the mitochondrial outer membrane enzyme glycerol-3-phosphate acyltransferase esterifies an acyl-group to the sn-1 position of sn-glycerol 3-phosphate to form 1-acyl-sn-glycerol 3-phosphate (lysophosphatidic acid or LPA). The next three steps are localized to the endoplasmic reticulum membrane. The enzyme 1-acyl-sn-glycerol-3-phosphate acyltransferase converts LPA into phosphatidic acid (1,2-diacyl-sn-glycerol 3-phosphate) by esterifying an acyl-group to the sn-2 position of the glycerol backbone. Next, magnesium-dependent phosphatidate phosphatase catalyzes the conversion of phosphatidic acid into diacylglycerol. Last, the enzyme diacylglycerol O-acyltransferase synthesizes triacylglycerol from diacylglycerol and a fatty acyl-CoA.

## Reactions
1. NADH + Dihydroxyacetone phosphate + Hydrogen Ion => NAD + Glycerol 3-phosphate; enzyme: Glycerol-3-phosphate dehydrogenase [NAD(+)], cytoplasmic (Gpd1)
2. Decanoyl-CoA + Glycerol 3-phosphate => Coenzyme A + LPA(10:0/0:0); enzyme: Glycerol-3-phosphate acyltransferase 1, mitochondrial (Gpam)
3. Transport: LPA(10:0/0:0) [Mitochondrial Outer Membrane] => LPA(10:0/0:0) [Endoplasmic Reticulum Membrane]
4. Tridecanoyl-CoA + LPA(10:0/0:0) => Coenzyme A + PA(10:0/13:0); enzyme: 1-acyl-sn-glycerol-3-phosphate acyltransferase beta (Agpat2)
5. Water + PA(10:0/13:0) => DG(10:0/13:0/0:0) + Phosphate; enzyme: Phosphatidate phosphatase LPIN1 (Lpin1)
6. DG(10:0/13:0/0:0) + Anteisoheneicosanoyl-CoA => Coenzyme A + TG(10:0/13:0/a-21:0); enzyme: Diacylglycerol O-acyltransferase 1 (Dgat1)

## Linked pathways
Glycolysis via Dihydroxyacetone phosphate

## Proteins
Diacylglycerol O-acyltransferase 1 (Dgat1, Q9Z2A7); Glycerol-3-phosphate acyltransferase 1, mitochondrial (Gpam, Q61586); Phosphatidate phosphatase LPIN1 (Lpin1, Q91ZP3); 1-acyl-sn-glycerol-3-phosphate acyltransferase beta (Agpat2, Q8K3K7); Glycerol-3-phosphate dehydrogenase [NAD(+)], cytoplasmic (Gpd1, P13707)

## Metabolites
Anteisoheneicosanoyl-CoA; Coenzyme A; DG(10:0/13:0/0:0); Decanoyl-CoA; Dihydroxyacetone phosphate; Glycerol 3-phosphate; Hydrogen Ion; LPA(10:0/0:0); NAD; NADH; PA(10:0/13:0); Phosphate; TG(10:0/13:0/a-21:0); Tridecanoyl-CoA; Water